NAD metabolism in Campylobacter jejuni subsp jejuni ICDCCJ07002
Subsystem of AGORA2 Campylobacter jejuni subsp jejuni ICDCCJ07002, a genome-scale metabolic model of Campylobacter jejuni subsp jejuni ICDCCJ07002, version 2.01. It holds 12 reactions and 11 genes.

1. NAD Kinase (NADK), EC 2.7.1.23
   ATP + NAD+ => ADP + H+ + NADP+  (cytosol)
   Genes: H840_RS00935

2. NAD kinase (dTTP) (NADK2), EC 2.7.1.23
   dTTP + NAD+ => dTDP + H+ + NADP+  (cytosol)
   Genes: H840_RS00935

3. nicotinamide-nucleotide adenylyltransferase (NMNAT), EC 2.7.7.1, 2.7.7.18
   ATP + H+ + NMN => NAD+ + Diphosphate  (cytosol)
   Genes: H840_RS04240

4. NMN phosphatase (NMNPH), EC 3.1.3.2
   ADP + H+ + NMN => ATP + N-Ribosylnicotinamide  (cytosol)
   Genes: H840_RS0108610

5. Purine-Nucleoside Phosphorylase (PNP), EC 2.4.2.-, 2.4.2.1
   phosphate + N-Ribosylnicotinamide <=> H+ + Nicotinamide + alpha-D-Ribose 1-phosphate  (cytosol)
   Genes: WP_002855603.1

6. nicotinamidase (NNAM), EC 3.5.1.19
   H2O + Nicotinamide => Nicotinate + Ammonium  (cytosol)
   Genes: H840_RS02550

7. NAPRTase (NAPRT), EC 2.4.2.11
   H+ + Nicotinate + 5-Phospho-alpha-D-ribose 1-diphosphate => Nicotinate D-ribonucleotide + Diphosphate  (cytosol)
   Genes: WP_002853580.1 or WP_010790764.1 or H840_RS02195

8. Nicotinate-Nucleotide Adenylyltransferase (NNATr), EC 2.7.7.1, 2.7.7.18
   ATP + H+ + Nicotinate D-ribonucleotide => Deamino-NAD+ + Diphosphate  (cytosol)
   Genes: 1295394.3.631_4.peg

9. NAD synthase (nh3) (NADS1), EC 6.3.1.5, 6.3.5.1
   ATP + Deamino-NAD+ + Ammonium => AMP + H+ + NAD+ + Diphosphate  (cytosol)
   Genes: 1295394.3.67.peg

10. NAD Synthase (Glutamine-Hydrolysing) (NADS2), EC 6.3.5.1
   ATP + Deamino-NAD+ + L-glutamine + H2O => AMP + L-glutamate + H+ + NAD+ + Diphosphate  (cytosol)
   Genes: WP_002855058.1

11. Nicotinate-nucleotide dimethylbenzimidazole phosphoribosyltransferase (NNDMBRT), EC 2.4.2.21
   5,6-Dimethylbenzimidazole + Nicotinate D-ribonucleotide => N1-(5-Phospho-alpha-D-ribosyl)-5,6-dimethylbenzimidazole + H+ + Nicotinate  (cytosol)

12. nucleotide phosphatase (NP1_r), EC 2.4.2.1
   H+ + Nicotinate + alpha-D-Ribose 1-phosphate <=> Nicotinate D-ribonucleoside + phosphate  (cytosol)
   Genes: WP_002855603.1